Candidatus_Phaeomarinobacter_ectocarpi (AuReMe/HoloInteract): lipid IVA biosynthesis (P. gingivalis)
Organism: an organism or community that the file does not name
7 reactions and 4 genes.
The model file names no subsystems; reactions are grouped by the subsystem or pathway that their identifiers have in BiGG, VMH, KEGG or MetaCyc, so a group may be only a fragment of its pathway.

reaction | equation | compartment | EC | gene rule | PMID
RXN-22246 | (3R)-3-hydroxyhexadecanoyl-[acp] + UDP-N-acetyl-α-D-glucosamine → UDP-3-O-[(3R)-3-hydroxyhexanoyl]-N-acetyl-α-D-glucosamine + a soluble [acyl-carrier protein] | cytosol | - | BSI__Pflu_U_BE1__k141_62218_500 | -
RXN-22247 | UDP-3-O-[(3R)-3-hydroxyhexanoyl]-N-acetyl-α-D-glucosamine + H2O → UDP-3-O-[(3R)-3-hydroxy-hexadecanoyl]-α-D-glucosamine + acetate | cytosol | - | BSI__Pflu_U_BE1__k141_173029_364 | -
RXN-22245 | a (3R)-3-hydroxy-15-methylhexanoyl-[acp] + UDP-3-O-[(3R)-3-hydroxy-hexadecanoyl]-α-D-glucosamine → UDP-2-N-[(3R)-3-hydroxy-16-methylhexadecanoyl]-3-O-[(3R)-3-hydroxyhexadecanoyl]-α-D-glucosamine + a soluble [acyl-carrier protein] + H+ | cytosol | - | BSI__Pflu_U_BE1__k141_62218_502 | -
RXN-22244 | UDP-N-acetyl-α-D-glucosamine + a (3R)-3-hydroxy-13-methyltetradecanoyl-[acp] → UDP-3-O-[(3R)-3-hydroxy-13-methyltetradecanoyl]-N-acetyl-α-D-glucosamine + a soluble [acyl-carrier protein] | cytosol | - | BSI__Pflu_U_BE1__k141_62218_500 | -
RXN-22242 | UDP-3-O-[(3R)-3-hydroxy-13-methyltetradecanoyl]-N-acetyl-α-D-glucosamine + H2O → UDP-3-O-[(3R)-3-hydroxy-13-methyltetradecanoyl]-α-D-glucosamine + acetate | cytosol | - | BSI__Pflu_U_BE1__k141_173029_364 | -
RXN-22241 | a (3R)-3-hydroxy-15-methylhexanoyl-[acp] + UDP-3-O-[(3R)-3-hydroxy-13-methyltetradecanoyl]-α-D-glucosamine → UDP-2-N-[(3R)-3-hydroxy-15-methylhexadecanoyl]-3-O-[(3R)-3-hydroxy-13-methyltetradecanoyl]-α-D-glucosamine + a soluble [acyl-carrier protein] + H+ | cytosol | - | BSI__Pflu_U_BE1__k141_62218_502 | -
RXN-22237 | lipid X (P. gingivalis) + UDP-2-N-[(3R)-3-hydroxy-15-methylhexadecanoyl]-3-O-[(3R)-3-hydroxy-13-methyltetradecanoyl]-α-D-glucosamine → lipid A disaccharide (P. gingivalis) + UDP + H+ | cytosol | - | BSI__Pflu_U_BE1__k141_62218_498 | -

Genes: BSI__Pflu_U_BE1__k141_62218_498, BSI__Pflu_U_BE1__k141_62218_500, BSI__Pflu_U_BE1__k141_62218_502, BSI__Pflu_U_BE1__k141_173029_364